Pseudomonas fluorescens PfO-1 SEED model (ModelSEED/ProjectNotebooks): Isoleucine degradation
Organism: Pseudomonas fluorescens
9 reactions and 22 genes.

- 2-Oxoglutarate + L-Isoleucine ⇌ L-Glutamate + 3MOP in the cytosol. L-Isoleucine:2-oxoglutarate aminotransferase (EC 2.6.1.42), encoded by peg.3660.
- TPP + H+ + 3MOP → CO2 + 2-Methyl-1-hydroxybutyl-TPP in the cytosol. rxn07434 (EC 1.2.4.4), encoded by peg.3656 and peg.3657.
- Lipoamide + 2-Methyl-1-hydroxybutyl-TPP ⇌ TPP + S-(2-Methylbutanoyl)-dihydrolipoamide-E in the cytosol. rxn07435 (EC 1.2.4.4), encoded by peg.3656 and peg.3657.
- Dihydrolipoamide + 2-Methylbutyryl-CoA ⇌ CoA + S-(2-Methylbutanoyl)-dihydrolipoamide-E in the cytosol. (S)-2-methylbutanoyl-CoA:enzyme N6-(dihydrolipoyl)lysine (EC 2.3.1.168), encoded by peg.3658.
- NAD + 2-methyl-3-hydroxy-butyryl-CoA ⇌ NADH + H+ + 2-Methylacetoacetyl-CoA in the cytosol. (2S,3S)-3-hydroxy-2-methylbutanoyl-CoA:NAD+ oxidoreductase (EC 1.1.1.35), encoded by peg.4642.
- Acetyl-CoA + Propionyl-CoA ⇌ CoA + 2-Methylacetoacetyl-CoA in the cytosol. Propanoyl-CoA:acetyl-CoA C-acyltransferase (EC 2.3.1.16), encoded by peg.1840 or peg.2501 or peg.2558 or peg.337 or peg.3684.
- 2-methyl-3-hydroxy-butyryl-CoA ⇌ H2O + Tiglyl-CoA in the cytosol. (2S,3S)-3-Hydroxy-2-methylbutanoyl-CoA hydro-liase (EC 4.2.1.17), encoded by peg.1841 or peg.3685 or peg.3705 or peg.470 or peg.5381 or peg.689.
- FAD + 2-Methylbutyryl-CoA ⇌ FADH2 + Tiglyl-CoA in the cytosol. (S)-2-methylbutanoyl-CoA:acceptor 2,3-oxidoreductase (EC 1.3.99.3), encoded by peg.2614.
- O2 + 2 2-Methylbutyryl-CoA → 2 H2O + 2 Tiglyl-CoA in the cytosol. (S)-2-methylbutanoyl-CoA:oxygen 2,3-oxidoreductase (EC 1.3.99.2), encoded by peg.2012 or (peg.2610 and peg.2612) or peg.4343 or peg.4442.